# Phenylalanine, tyrosine and tryptophan biosynthesis - Listeria monocytogenes 10403S (serotype 1/2a)
KEGG pathway lmt00400
Organism: Listeria monocytogenes 10403S (serotype 1/2a) (Prokaryotes > Bacteria > Bacilli > Listeria)
Projected from a reference pathway through KEGG orthologs, so not all of it need apply to this organism.
Class: Metabolism > Amino acid metabolism

[Shikimate pathway, phosphoenolpyruvate + erythrose-4P => chorismate (module M00022, complete in this genome)]
1) Phosphoenolpyruvate + D-Erythrose 4-phosphate => 2-Dehydro-3-deoxy-D-arabino-heptonate 7-phosphate. Phosphoenolpyruvate + D-Erythrose 4-phosphate + H2O <=> 2-Dehydro-3-deoxy-D-arabino-heptonate 7-phosphate + Orthophosphate (R01826, EC 2.5.1.54). Catalysed by 3-deoxy-7-phosphoheptulonate synthase / chorismate mutase: LMRG_01367.
2) 2-Dehydro-3-deoxy-D-arabino-heptonate 7-phosphate => 3-Dehydroquinate. 2-Dehydro-3-deoxy-D-arabino-heptonate 7-phosphate <=> 3-Dehydroquinate + Orthophosphate (R03083, EC 4.2.3.4). Catalysed by 3-dehydroquinate synthase: LMRG_01074.
3) 3-Dehydroquinate <=> 3-Dehydroshikimate. 3-Dehydroquinate <=> 3-Dehydroshikimate + H2O (R03084, EC 4.2.1.10). Catalysed by 3-dehydroquinate dehydratase I: LMRG_00172.
4) 3-Dehydroshikimate <=> Shikimate. Shikimate + NADP+ <=> 3-Dehydroshikimate + NADPH + H+ (R02413, EC 1.1.1.25). Catalysed by shikimate dehydrogenase: LMRG_00943.
5) Shikimate => Shikimate 3-phosphate. ATP + Shikimate <=> ADP + Shikimate 3-phosphate (R02412, EC 2.7.1.71). Catalysed by shikimate kinase: LMRG_02522.
6) Shikimate 3-phosphate <=> 5-O-(1-Carboxyvinyl)-3-phosphoshikimate. Phosphoenolpyruvate + Shikimate 3-phosphate <=> Orthophosphate + 5-O-(1-Carboxyvinyl)-3-phosphoshikimate (R03460, EC 2.5.1.19). Catalysed by 3-phosphoshikimate 1-carboxyvinyltransferase: LMRG_01070.
7) 5-O-(1-Carboxyvinyl)-3-phosphoshikimate => Chorismate. 5-O-(1-Carboxyvinyl)-3-phosphoshikimate <=> Chorismate + Orthophosphate (R01714, EC 4.2.3.5). Catalysed by chorismate synthase: LMRG_01075.

[Tryptophan biosynthesis, chorismate => tryptophan (module M00023, complete in this genome)]
1) Chorismate => Anthranilate. Chorismate + Ammonia <=> Anthranilate + Pyruvate + H2O (R00985, EC 4.1.3.27). Catalysed by anthranilate synthase component I: LMRG_01333; anthranilate synthase component II: LMRG_01334, LMRG_01947. Alternatively: Chorismate + L-Glutamine <=> Anthranilate + Pyruvate + L-Glutamate (R00986, EC 4.1.3.27). Catalysed by anthranilate synthase component I: LMRG_01333; anthranilate synthase component II: LMRG_01334, LMRG_01947.
2) Anthranilate <=> N-(5-Phospho-D-ribosyl)anthranilate. N-(5-Phospho-D-ribosyl)anthranilate + Diphosphate <=> Anthranilate + 5-Phospho-alpha-D-ribose 1-diphosphate (R01073, EC 2.4.2.18). Catalysed by anthranilate phosphoribosyltransferase: LMRG_01335.
3) N-(5-Phospho-D-ribosyl)anthranilate <=> 1-(2-Carboxyphenylamino)-1-deoxy-D-ribulose 5-phosphate (R03509, EC 5.3.1.24). Catalysed by phosphoribosylanthranilate isomerase: LMRG_01337.
4) 1-(2-Carboxyphenylamino)-1-deoxy-D-ribulose 5-phosphate <=> Indoleglycerol phosphate. 1-(2-Carboxyphenylamino)-1-deoxy-D-ribulose 5-phosphate <=> Indoleglycerol phosphate + CO2 + H2O (R03508, EC 4.1.1.48). Catalysed by indole-3-glycerol phosphate synthase: LMRG_01336.
5) Indoleglycerol phosphate <=> L-Tryptophan. L-Serine + Indoleglycerol phosphate <=> L-Tryptophan + D-Glyceraldehyde 3-phosphate + H2O (R02722, EC 4.2.1.20). Catalysed by tryptophan synthase alpha chain: LMRG_01339; tryptophan synthase beta chain: LMRG_01338.

[Phenylalanine biosynthesis, chorismate => phenylpyruvate => phenylalanine (module M00024, partly present)]
1) Chorismate <=> Prephenate (R01715, EC 5.4.99.5). Catalysed by chorismate mutase: LMRG_01073; 3-deoxy-7-phosphoheptulonate synthase / chorismate mutase: LMRG_01367.
2) Prephenate => Phenylpyruvate. Prephenate <=> Phenylpyruvate + H2O + CO2 (R01373, EC 4.2.1.51). Catalysed by prephenate dehydratase: LMRG_01434.
3) Phenylpyruvate <=> L-Phenylalanine. L-Phenylalanine + 2-Oxoglutarate <=> Phenylpyruvate + L-Glutamate (R00694, EC 2.6.1.1, 2.6.1.9). Catalysed by aspartate aminotransferase: LMRG_01044; histidinol-phosphate aminotransferase: LMRG_01072.

[Tyrosine biosynthesis, chorismate => HPP => tyrosine (module M00025, partly present)]
1) Chorismate <=> Prephenate. Reaction R01715 (LMRG_01073, LMRG_01367), as in step 1 of module M00024.
2) Prephenate <=> 3-(4-Hydroxyphenyl)pyruvate. Prephenate + NAD+ <=> 3-(4-Hydroxyphenyl)pyruvate + CO2 + NADH + H+ (R01728, EC 1.3.1.12). Catalysed by prephenate dehydrogenase: LMRG_01071.
3) 3-(4-Hydroxyphenyl)pyruvate <=> L-Tyrosine. L-Tyrosine + 2-Oxoglutarate <=> 3-(4-Hydroxyphenyl)pyruvate + L-Glutamate (R00734, EC 2.6.1.1, 2.6.1.9). Catalysed by aspartate aminotransferase: LMRG_01044; histidinol-phosphate aminotransferase: LMRG_01072.

[Further reactions]
  L-Arogenate => L-Phenylalanine. L-Arogenate <=> L-Phenylalanine + H2O + CO2 (R00691, EC 4.2.1.51). Catalysed by prephenate dehydratase: LMRG_01434.
  Indoleglycerol phosphate <=> Indole. Indoleglycerol phosphate <=> Indole + D-Glyceraldehyde 3-phosphate (R02340, EC 4.2.1.20). Catalysed by tryptophan synthase alpha chain: LMRG_01339; tryptophan synthase beta chain: LMRG_01338.
  Indole => L-Tryptophan. L-Serine + Indole <=> L-Tryptophan + H2O (R00674, EC 4.2.1.20). Catalysed by tryptophan synthase alpha chain: LMRG_01339; tryptophan synthase beta chain: LMRG_01338.

[Modules complete in this genome]
  Shikimate pathway, phosphoenolpyruvate + erythrose-4P => chorismate (M00022)
  Tryptophan biosynthesis, chorismate => tryptophan (M00023)
